# Metabolic pathways - Vibrio parahaemolyticus O1:Kuk FDA_R31 (part 9 of 9)
KEGG pathway vpf01100
Organism: Vibrio parahaemolyticus O1:Kuk FDA_R31 (Prokaryotes > Bacteria > other Gammaproteobacteria > Vibrio)
Derived from the reference map by orthology, which does not show that the pathway is active here.

Other genes on the map:
* M634_17395: D-alanyl-D-alanine carboxypeptidase [K07258; EC 3.4.16.4]
* M634_20180: D-alanyl-D-alanine carboxypeptidase [K07258; EC 3.4.16.4]
* M634_14725: D-alanyl-D-alanine carboxypeptidase [K07259; EC 3.4.16.4, 3.4.21.-]
* M634_18695: cytochrome C [K07821]
* M634_20845: cytochrome C [K08738]
* M634_14600: lipid carrier protein [K24843]

Modules complete in this genome:
* Valine/isoleucine biosynthesis, pyruvate => valine / 2-oxobutanoate => isoleucine (M00019)
* Serine biosynthesis, glycerate-3P => serine (M00020)
* Cysteine biosynthesis, serine => cysteine (M00021)
* Shikimate pathway, phosphoenolpyruvate + erythrose-4P => chorismate (M00022)
* Tryptophan biosynthesis, chorismate => tryptophan (M00023)
* Phenylalanine biosynthesis, chorismate => phenylpyruvate => phenylalanine (M00024)
* Tyrosine biosynthesis, chorismate => HPP => tyrosine (M00025)
* Riboflavin biosynthesis, plants and bacteria, GTP => riboflavin/FMN/FAD (M00125)
* Tetrahydrofolate biosynthesis, GTP => THF (M00126)
* Fumarate reductase, prokaryotes (M00150)
* C10-C20 isoprenoid biosynthesis, bacteria (M00364)
* Histidine biosynthesis, PRPP => histidine (M00026)
* Ornithine biosynthesis, glutamate => ornithine (M00028)
* Thiamine biosynthesis, prokaryotes, AIR (+ DXP/tyrosine) => TMP/TPP (M00127)
* De novo purine biosynthesis, PRPP + glutamine => IMP (M00048)
* Adenine ribonucleotide biosynthesis, IMP => ADP,ATP (M00049)
* Guanine ribonucleotide biosynthesis, IMP => GDP,GTP (M00050)
* De novo pyrimidine biosynthesis, glutamine (+ PRPP) => UMP (M00051)
* Pyrimidine ribonucleotide biosynthesis, UMP => UDP/UTP,CDP/CTP (M00052)
* Cytochrome c oxidase, cbb3-type (M00156)
* Ectoine biosynthesis, aspartate => ectoine (M00033)
* Deoxyribonucleotide biosynthesis, ADP/GDP/CDP/UDP => dATP/dGTP/dCTP/dUTP (M00053)
* Leucine degradation, leucine => acetoacetate + acetyl-CoA (M00036)
* beta-Oxidation, acyl-CoA synthesis (M00086)
* KDO2-lipid A biosynthesis, Raetz pathway, LpxL-LpxM type (M00060)
* Glucuronate degradation, glucuronate => pyruvate + glyceraldehyde-3P (M00061)
* ADP-LDmanHep biosynthesis, sedoheptulose-7P => ADP-LDmanHep (M00064)
* C1-unit interconversion, prokaryotes (M00140)
* Cytochrome bd ubiquinol oxidase (M00153)
* Tyrosine degradation, tyrosine => homogentisate (M00044)
* Histidine degradation, histidine => N-formiminoglutamate => glutamate (M00045)
* Succinate dehydrogenase, prokaryotes (M00149)
* Citrate cycle, first carbon oxidation, oxaloacetate => 2-oxoglutarate (M00010)
* Citrate cycle, second carbon oxidation, 2-oxoglutarate => oxaloacetate (M00011)
* Glyoxylate cycle (M00012)
* Glycolysis, core module involving three-carbon compounds (M00002)
* Gluconeogenesis, oxaloacetate => fructose-6P (M00003)
* Pentose phosphate pathway (Pentose phosphate cycle) (M00004)
* PRPP biosynthesis, ribose-5P => PRPP (M00005)
* Pentose phosphate pathway, oxidative phase, glucose-6P => ribulose-5P (M00006)
* NAD biosynthesis, aspartate => quinolinate => NAD (M00115)
* Menaquinone biosynthesis, chorismate (+ polyprenyl-PP) => menaquinol (M00116)
* Ubiquinone biosynthesis, prokaryotes, chorismate (+ polyprenyl-PP) => ubiquinol (M00117)
* Glutathione biosynthesis, glutamate => glutathione (M00118)
* Pentose phosphate pathway, non-oxidative phase, fructose-6P => ribose-5P (M00007)
* Entner-Doudoroff pathway, glucose-6P => glyceraldehyde-3P + pyruvate (M00008)
* Citrate cycle (TCA cycle, Krebs cycle) (M00009)
* Proline biosynthesis, glutamate => proline (M00015)
* Lysine biosynthesis, succinyl-DAP pathway, aspartate => lysine (M00016)
* Methionine biosynthesis, aspartate => homoserine => methionine (M00017)
* Threonine biosynthesis, aspartate => homoserine => threonine (M00018)
* Coenzyme A biosynthesis, pantothenate => CoA (M00120)
* Heme biosynthesis, plants and bacteria, glutamate => heme (M00121)
* Cobalamin biosynthesis, cobyrinate a,c-diamide => cobalamin (M00122)
* Biotin biosynthesis, pimeloyl-ACP/CoA => biotin (M00123)
* Pyridoxal phosphate biosynthesis, erythrose-4P => pyridoxal-P (M00124)
* C5 isoprenoid biosynthesis, non-mevalonate pathway (M00096)
* Assimilatory sulfate reduction, sulfate => H2S (M00176)
* Cytochrome bc1 complex respiratory unit (M00151)
* Cytochrome c oxidase, prokaryotes (M00155)
* Betaine biosynthesis, choline => betaine (M00555)
* Glycine cleavage system (M00621)
* Galactose degradation, Leloir pathway, galactose => alpha-D-glucose-1P (M00632)
* Cytochrome o ubiquinol oxidase (M00417)
* UDP-Gal biosynthesis, Gal => UDP-Gal (M00554)
* Dissimilatory nitrate reduction, nitrate => ammonia (M00530)
* Isoleucine biosynthesis, threonine => 2-oxobutanoate => isoleucine (M00570)
* F-type ATPase, prokaryotes and chloroplasts (M00157)
* Phosphate acetyltransferase-acetate kinase pathway, acetyl-CoA => acetate (M00579)
* Leucine biosynthesis, 2-oxoisovalerate => 2-oxoisocaproate (M00432)
* Fatty acid biosynthesis, initiation (M00082)
* Fatty acid biosynthesis, elongation (M00083)
* CAM (Crassulacean acid metabolism), dark (M00168)
* Pyruvate oxidation, pyruvate => acetyl-CoA (M00307)
* beta-Oxidation (M00087)
* Phosphatidylethanolamine (PE) biosynthesis, PA => PS => PE (M00093)
* Arginine biosynthesis, ornithine => arginine (M00844)
* Glycogen degradation, glycogen => glucose-6P (M00855)
* Glycogen biosynthesis, glucose-1P => glycogen/starch (M00854)
* Lipoic acid biosynthesis, plants and bacteria, octanoyl-ACP => dihydrolipoyl-E2/H (M00881)
* Molybdenum cofactor biosynthesis, GTP => molybdenum cofactor (M00880)
* Hydroxyproline degradation, trans-4-hydroxy-L-proline => 2-oxoglutarate (M00948)
* Proline degradation, proline => glutamate (M00970)
* UDP-GlcNAc biosynthesis, prokaryotes, Fru-6P => UDP-GlcNAc (M00909)
* Thiamine salvage pathway, HMP/HET => TMP (M00899)
* Ubiquinone biosynthesis, O2-independent, prokaryotes, chorismate (+ polyprenyl-PP) => ubiquinol (M00989)
* UDP-MurNAc biosynthesis, Fru-6P => UDP-MurNAc (M00995)
* Vibrioferrin biosynthesis, serine + citrate => vibrioferrin (M01059)
* PreQ1 biosynthesis, GTP => 7-Aminomethyl-7-deazaguanine (M00988)
* UDP-GlcA/GalA biosynthesis, UDP-Glc => UDP-GlcA => UDP-GalA (M00999)
* Methylcitrate cycle (M00982)

Related pathways:
* Glycolysis / Gluconeogenesis; Citrate cycle (TCA cycle); Pentose phosphate pathway; Pentose and glucuronate interconversions; Fructose and mannose metabolism; Galactose metabolism; Ascorbate and aldarate metabolism; Fatty acid biosynthesis; Fatty acid degradation; Mycolic acid biosynthesis; Ubiquinone and other terpenoid-quinone biosynthesis; Oxidative phosphorylation; Arginine biosynthesis; Purine metabolism; Pyrimidine metabolism; Alanine, aspartate and glutamate metabolism; Glycine, serine and threonine metabolism; Monobactam biosynthesis; Cysteine and methionine metabolism; Valine, leucine and isoleucine degradation; Valine, leucine and isoleucine biosynthesis; Lysine biosynthesis; Lysine degradation; Arginine and proline metabolism; Carbapenem biosynthesis; Histidine metabolism; Tyrosine metabolism; Phenylalanine metabolism; Chlorocyclohexane and chlorobenzene degradation; Benzoate degradation; Fluorobenzoate degradation; Tryptophan metabolism; Phenylalanine, tyrosine and tryptophan biosynthesis; Novobiocin biosynthesis; beta-Alanine metabolism; Taurine and hypotaurine metabolism; Phosphonate and phosphinate metabolism; Selenocompound metabolism; Cyanoamino acid metabolism; D-Amino acid metabolism; Glutathione metabolism; Starch and sucrose metabolism; Other glycan degradation; Amino sugar and nucleotide sugar metabolism; Streptomycin biosynthesis; Polyketide sugar unit biosynthesis; Acarbose and validamycin biosynthesis; Lipopolysaccharide biosynthesis; O-Antigen nucleotide sugar biosynthesis; Exopolysaccharide biosynthesis; Peptidoglycan biosynthesis; Teichoic acid biosynthesis; Glycerolipid metabolism; Inositol phosphate metabolism; Glycerophospholipid metabolism; Ether lipid metabolism; alpha-Linolenic acid metabolism; Sphingolipid metabolism; Pyruvate metabolism; Toluene degradation; Chloroalkane and chloroalkene degradation; Naphthalene degradation; Aminobenzoate degradation; Glyoxylate and dicarboxylate metabolism; Nitrotoluene degradation; Propanoate metabolism; Styrene degradation; Butanoate metabolism; C5-Branched dibasic acid metabolism; One carbon pool by folate; Methane metabolism; Carbon fixation by Calvin cycle; Other carbon fixation pathways; Thiamine metabolism; Riboflavin metabolism; Vitamin B6 metabolism; Nicotinate and nicotinamide metabolism; Pantothenate and CoA biosynthesis; Biotin metabolism; Lipoic acid metabolism; Folate biosynthesis; Porphyrin metabolism; Terpenoid backbone biosynthesis; Pinene, camphor and geraniol degradation; Nitrogen metabolism; Sulfur metabolism; Caprolactam degradation; Biosynthesis of various plant secondary metabolites; Biosynthesis of unsaturated fatty acids
